One subsystem of Treponema_bryantii_NK4A124_[TrebryNK4A124_FD]-draft (thh32/MiMiC2), a genome-scale metabolic model of Treponema bryantii NK4A124: 3 reactions and 1 gene.

1. Uridine:phosphate alpha-D-ribosyltransferase, EC 2.4.2.2, 2.4.2.3
   Phosphate + Uridine ⇌ Uracil + Ribose 1-phosphate  (cytosol)
   Genes: scaffold00015_57415_56663

2. Cytidine:orthophosphate alpha-D-ribosyltransferase, EC 2.4.2.3, 2.4.2.2
   Phosphate + Cytidine ⇌ Ribose 1-phosphate + Cytosine  (cytosol)
   Genes: scaffold00015_57415_56663

3. Pyrimidine-nucleoside:orthophosphate alpha-D-ribosyltransferase, EC 2.4.2.3, 2.4.2.2
   Phosphate + N-D-Ribosylpyrimidine → H+ + Ribose 1-phosphate + Pyrimidine  (cytosol)
   Genes: scaffold00015_57415_56663

Subsystem: pyrimidine deoxyribonucleosides degradation